6-hydroxymethyl-dihydropterin diphosphate biosynthesis I in Serinicoccus marinus
Subsystem of Serinicoccus-marinus (paromita98/RECONSTRUCTION-OF-GENOME-SCALE-METABOLIC-MODEL), a genome-scale metabolic model of Serinicoccus marinus. It holds 8 reactions and 1 gene.

- H2O + GTP => 2 H+ + Formate + 7,8-Dihydroneopterin 3'-triphosphate in the cytosol. GTP 7,8-8,9-dihydrolase (EC 3.5.4.16), encoded by NZ_CP043808_1_421067_421621.
- H2O + Formamidopyrimidine nucleoside triphosphate <=> H+ + Formate + 2,5-Diaminopyrimidine nucleoside triphosphate in the cytosol. formamidopyrimidine nucleoside triphosphate amidohydrolase (EC 3.5.4.16), encoded by NZ_CP043808_1_421067_421621.
- 2,5-Diaminopyrimidine nucleoside triphosphate <=> 2,5-Diamino-6-(5'-triphosphoryl-3',4'-trihydroxy-2'-oxopentyl)- amino-4-oxopyrimidine in the cytosol. 2,5-Diaminopyrimidine nucleoside triphosphate mutase (EC 3.5.4.16), encoded by NZ_CP043808_1_421067_421621.
- 2,5-Diamino-6-(5'-triphosphoryl-3',4'-trihydroxy-2'-oxopentyl)- amino-4-oxopyrimidine => H2O + 7,8-Dihydroneopterin 3'-triphosphate in the cytosol. 2-Amino-4-hydroxy-6-(erythro-1,2,3-trihydroxypropyl) dihydropteridine triphosphate hydrolase (EC 3.5.4.16), encoded by NZ_CP043808_1_421067_421621.
- H2O + GTP => H+ + Formamidopyrimidine nucleoside triphosphate in the cytosol. GTP 8,9-hydrolase (EC 3.5.4.16), encoded by NZ_CP043808_1_421067_421621.
- Dihydroneopterin => Glycolaldehyde + 6-hydroxymethyl dihydropterin in the cytosol. 2-amino-4-hydroxy-6-(D-erythro-1,2,3-trihydroxypropyl)-7,8-dihydropteridine glycolaldehyde-lyase (EC 4.1.2.25), no gene assigned.
- ATP + 6-hydroxymethyl dihydropterin => H+ + AMP + 2-Amino-4-hydroxy-6-hydroxymethyl-7-8-dihydropteridinediphosphate in the cytosol. ATP:2-amino-4-hydroxy-6-hydroxymethyl-7,8-dihydropteridine 6'-pyrophosphotransferase (EC 2.7.6.3), no gene assigned.
- ATP + 2-amino-6-[1-hydroxyethyl]-7-methyl-7,8-dihydropterin => 2 H+ + AMP + [1-(2-amino-7-methyl-4-oxo-7,8-dihydro-3H-pteridin-6-yl)]ethyl diphosphate in the cytosol. 2-amino-4-hydroxy-6-hydroxymethyldihydropteridine diphosphokinase (EC 2.7.6.3), no gene assigned.